One subsystem of AGORA2 Enterobacter nov ERR2221249, a genome-scale metabolic model of Enterobacter nov ERR2221249, version 2.01: 15 reactions and 14 genes.

1. ATP phosphoribosyltransferase, EC 2.4.2.17
   ATP + 5-Phospho-alpha-D-ribose 1-diphosphate -> Diphosphate + 1-(5-Phosphoribosyl)-ATP  (cytosol)
   Genes: ERR2221249.contigs.RAST.CDS.860

2. phosphoribosyl-ATP pyrophosphatase, EC 3.6.1.31
   H2O + 1-(5-Phosphoribosyl)-ATP -> H+ + Diphosphate + 1-(5-Phosphoribosyl)-AMP  (cytosol)
   Genes: ERR2221249.contigs.RAST.CDS.853 and ERR2221249.contigs.RAST.CDS.853

3. phosphoribosyl-AMP cyclohydrolase, EC 3.5.4.19
   H2O + 1-(5-Phosphoribosyl)-AMP -> 1-(5-Phosphoribosyl)-5-[(5-phosphoribosylamino)methylideneamino]imidazole-4-carboxamide  (cytosol)
   Genes: ERR2221249.contigs.RAST.CDS.853 and ERR2221249.contigs.RAST.CDS.853

4. 1-(5-phosphoribosyl)-5-[(5-phosphoribosylamino)methylideneamino)imidazole-4-carboxamide isomerase, EC 5.3.1.16
   1-(5-Phosphoribosyl)-5-[(5-phosphoribosylamino)methylideneamino]imidazole-4-carboxamide <-> 5-[(5-phospho-1-deoxyribulos-1-ylamino)methylideneamino]-1-(5-phosphoribosyl)imidazole-4-carboxamide  (cytosol)
   Genes: ERR2221249.contigs.RAST.CDS.855

5. Imidazole-glycerol-3-phosphate synthase, EC 2.4.2.-
   L-glutamine + 5-[(5-phospho-1-deoxyribulos-1-ylamino)methylideneamino]-1-(5-phosphoribosyl)imidazole-4-carboxamide -> 5-Amino-1-(5-Phospho-D-ribosyl)imidazole-4-carboxamide + D-erythro-1-(Imidazol-4-yl)glycerol 3-phosphate + L-glutamate + H+  (cytosol)
   Genes: ERR2221249.contigs.RAST.CDS.856 and ERR2221249.contigs.RAST.CDS.854

6. imidazoleglycerol-phosphate dehydratase, EC 4.2.1.19
   D-erythro-1-(Imidazol-4-yl)glycerol 3-phosphate -> H2O + 3-(Imidazol-4-yl)-2-oxopropyl phosphate  (cytosol)
   Genes: ERR2221249.contigs.RAST.CDS.857

7. Histidinol-phosphate aminotransferase (EC 2.6.1.9)
   2-Oxoglutarate + L-Histidinol phosphate <-> L-glutamate + 3-(Imidazol-4-yl)-2-oxopropyl phosphate  (cytosol)
   Genes: ERR2221249.contigs.RAST.CDS.858 and unknown gene

8. histidinol-phosphatase, EC 3.1.3.15
   H2O + L-Histidinol phosphate -> L-Histidinol + phosphate  (cytosol)
   Genes: ERR2221249.contigs.RAST.CDS.857

9. L-histidinol:NAD+ oxidoreductase
   L-Histidinol + NAD+ <-> H+ + L-Histidinal + NADH  (cytosol)
   Genes: ERR2221249.contigs.RAST.CDS.859 or ERR2221249.contigs.RAST.CDS.1221

10. L-histidinal:NAD+ oxidoreductase
   H2O + L-Histidinal + NAD+ -> 2 H+ + L-histidine + NADH  (cytosol)
   Genes: ERR2221249.contigs.RAST.CDS.1221 or ERR2221249.contigs.RAST.CDS.859

11. Histidase, EC 4.3.1.3
   L-histidine -> Ammonium + Urocanate  (cytosol)
   Genes: ERR2221249.contigs.RAST.CDS.4119

12. Urocanase, EC 4.2.1.49
   H2O + Urocanate -> 4-Imidazolone-5-propanoate  (cytosol)
   Genes: ERR2221249.contigs.RAST.CDS.4118

13. Imidazolonepropionase, EC 3.5.2.7
   4-Imidazolone-5-propanoate + H2O -> N-Formimidoyl-L-glutamate + H+  (cytosol)
   Genes: ERR2221249.contigs.RAST.CDS.4115

14. formimidoylglutamase, EC 3.5.3.8
   N-Formimidoyl-L-glutamate + H2O + H+ -> Formamide + L-glutamate  (cytosol)
   Genes: ERR2221249.contigs.RAST.CDS.4116

15. Imidazole Acetaldeyde Dehydrogenase, EC 1.2.1.3
   H2O + imidazole-4-acetaldehyde + NAD+ -> 2 H+ + imidazol-4-ylacetate + NADH  (cytosol)
   Genes: ERR2221249.contigs.RAST.CDS.2307

Genes: ERR2221249.contigs.RAST.CDS.860, ERR2221249.contigs.RAST.CDS.4116, ERR2221249.contigs.RAST.CDS.4119, ERR2221249.contigs.RAST.CDS.859, ERR2221249.contigs.RAST.CDS.1221, ERR2221249.contigs.RAST.CDS.857, ERR2221249.contigs.RAST.CDS.858, ERR2221249.contigs.RAST.CDS.856, ERR2221249.contigs.RAST.CDS.854, ERR2221249.contigs.RAST.CDS.2307, ERR2221249.contigs.RAST.CDS.4115, ERR2221249.contigs.RAST.CDS.853, ERR2221249.contigs.RAST.CDS.855, ERR2221249.contigs.RAST.CDS.4118

Subsystem: Histidine metabolism